Porphyrin and chlorophyll metabolism in Ruminococcus sp. 37 24 & sp. 2789STDY5834934 (metagenomic species pangenome msp_0286)
Subsystem of Gut microbiome atlas model msp_0286, a genome-scale metabolic model of Ruminococcus sp. 37 24 & sp. 2789STDY5834934 (metagenomic species pangenome msp_0286). It holds 40 reactions.
The model file names no subsystems; reactions are grouped by the subsystem or pathway that their identifiers have in BiGG, VMH, KEGG or MetaCyc, so a group may be only a fragment of its pathway.

1. 5-Aminolevulinate hydro-lyase(adding 5-aminolevulinate and (rxn00029), EC 4.2.1.24
   2 5-Aminolevulinate -> 2 H2O + H+ + Porphobilinogen  (cytosol)

2. Porphobilinogen ammonia-lyase (polymerizing) (rxn00060), EC 2.5.1.61, 4.3.1.8
   H2O + 4 Porphobilinogen -> 4 NH3 + Hydroxymethylbilane  (cytosol)

3. Hydroxymethylbilane hydro-lyase(cyclizing) (rxn02264), EC 4.2.1.75
   Hydroxymethylbilane <-> H2O + UroporphyrinogenIII  (cytosol)

4. S-Adenosyl-L-methionine:uroporphyrin-III C-methyltransferase (rxn02287), EC 2.1.1.107
   2 S-Adenosyl-L-methionine + UroporphyrinogenIII <-> 2 S-Adenosyl-homocysteine + 2 H+ + Precorrin 2  (cytosol)

5. S-Adenosyl-L-methionine:precorrin-4 C20-methyltransferase (rxn02775), EC 2.1.1.130
   S-Adenosyl-L-methionine + H+ + Precorrin 2 <-> S-Adenosyl-homocysteine + Precorrin 3A  (cytosol)

6. S-Adenosyl-L-methionine:1-precorrin-6Y C5,15-methyltransferase (rxn03491), EC 2.1.1.132
   2 S-Adenosyl-L-methionine + Precorrin 6B <-> CO2 + 2 S-Adenosyl-homocysteine + 2 H+ + Precorrin 8  (cytosol)

7. S-Adenosyl-L-methionine:precorrin-3B C17-methyltransferase (rxn03513), EC 2.1.1.131
   S-Adenosyl-L-methionine + Precorrin 3B <-> S-Adenosyl-homocysteine + 2 H+ + Precorrin 4  (cytosol)

8. S-adenosyl-L-methionine:precorrin-4 C11 methyltransferase (rxn03514), EC 2.1.1.133
   S-Adenosyl-L-methionine + Precorrin 4 <-> S-Adenosyl-homocysteine + H+ + Precorrin 5  (cytosol)

9. precorrin-3B C17-methyltransferase (rxn04047), EC 2.1.1.131
   S-Adenosyl-L-methionine + Cobalt-precorrin 3 <-> S-Adenosyl-homocysteine + H+ + Cobalt-precorrin 4  (cytosol)

10. cobalt-precorrin-4 methyltransferase (rxn04048), EC 2.1.1.133
   S-Adenosyl-L-methionine + Cobalt-precorrin 4 <-> S-Adenosyl-homocysteine + Cobalt-precorrin 5  (cytosol)

11. rxn07587, EC 2.1.1.195
   S-Adenosyl-homocysteine + H+ + Cobalt-precorrin 6 -> S-Adenosyl-L-methionine + Cobalt-precorrin 5B  (cytosol)

12. coproporphyrinogen-III:S-adenosyl-L-methionine (rxn04704), EC 1.3.99.22
   2 S-Adenosyl-L-methionine + CoproporphyrinogenIII <-> 2 CO2 + 2 L-Methionine + ProtoporphyrinogenIX + 2 5'-Deoxyadenosine  (cytosol)

13. S-adenosyl-L-methionine:cobalt-factor-II C20-methyltransferase (rxn14270), EC 2.1.1.151
   S-Adenosyl-L-methionine + Cobalt-precorrin 2 <-> S-Adenosyl-homocysteine + Cobalt-factor III  (cytosol)

14. rxn07586, EC 3.7.1.12
   H+ + Acetaldehyde + Cobalt-precorrin 5B -> H2O + Cobalt-precorrin 5  (cytosol)

15. Precorrin 8X 11,12-methylmutase (rxn03512), EC 5.4.1.2
   H+ + Precorrin 8 <-> Hydrogenobyrinate  (cytosol)

16. rxn06887, EC 6.3.5.9
   2 H2O + 2 ATP + 2 L-Glutamine + Hydrogenobyrinate <-> 2 ADP + 2 Phosphate + 2 L-Glutamate + 2 H+ + Hydrogenobyrinate diamide  (cytosol)

17. adenosylcobyric acid synthase (glutamine-hydrolysing) (rxn03540), EC 6.3.5.10
   4 H2O + 4 ATP + 4 L-Glutamine + Adenosyl cobyrinate diamide <-> 4 ADP + 4 Phosphate + 4 L-Glutamate + 4 H+ + Adenosylcobyric acid  (cytosol)

18. L-Glutamate:tRNA(Glu) ligase (AMP-forming) (rxn06937), EC 6.1.1.17, 6.1.1.24
   ATP + L-Glutamate + H+ + tRNA-Glu -> PPi + AMP + L-Glutamyl-tRNA-Glu  (cytosol)

19. L-glutamate-semialdehyde: NADP+ (rxn06591), EC 1.2.1.70
   NADPH + H+ + L-Glutamyl-tRNA-Glu <-> NADP + L-Glutamate1-semialdehyde + tRNA-Glu  (cytosol)

20. (S)-4-Amino-5-oxopentanoate 4,5-aminomutase (rxn01629), EC 5.4.3.8
   5-Aminolevulinate <-> L-Glutamate1-semialdehyde  (cytosol)

21. rxn06979, EC 6.3.1.-
   2 H2O + 2 ATP + 2 L-Glutamine + Cobyrinate <-> 2 ADP + 2 Phosphate + 2 L-Glutamate + 2 H+ + Cob(II)yrinate diamide  (cytosol)

22. adenosylcobyric acid:(R)-1-aminopropan-2-yl phosphate ligase (rxn04384), EC 6.3.1.10
   ATP + (R)-1-Aminopropan-2-yl phosphate + Adenosylcobyric acid <-> ADP + Phosphate + 2 H+ + Adenosyl cobinamide phosphate  (cytosol)

23. Adenosyl cobinamide kinase (rxn03536), EC 2.7.1.156
   ADP + H+ + Adenosyl cobinamide phosphate -> ATP + Adenosyl cobinamide  (cytosol)

24. ATP:cobinamide Cobeta-adenosyltransferase (rxn05029), EC 2.5.1.17
   Triphosphate + Adenosyl cobinamide -> ATP + Cobinamide  (cytosol)

25. adenosylcobyric acid:(R)-1-aminopropan-2-ol ligase (ADP-forming) (rxn05054), EC 6.3.1.10
   ADP + Phosphate + H+ + Adenosyl cobinamide -> ATP + 1-Aminopropan-2-ol + Adenosylcobyric acid  (cytosol)

26. Adenosyl cobinamide phosphate guanyltransferase (rxn03537), EC 2.7.7.62
   GTP + H+ + Adenosyl cobinamide phosphate <-> PPi + Adenosylcobinamide-GDP  (cytosol)

27. Adenosylcobalamin 5'-phosphate synthase (rxn03538), EC 2.7.8.26
   alpha-Ribazole + Adenosylcobinamide-GDP <-> GMP + Calomide  (cytosol)

28. cob(I)alamin adenosyltransferase (rxn08194), EC 2.5.1.17
   ATP + Cbl <-> Calomide + Triphosphate  (cytosol)

29. ATP:cob(I)yrinic acid-a,c-diamide Cobeta-adenosyltransferase (rxn03535), EC 2.5.1.17
   Triphosphate + Adenosyl cobyrinate diamide -> ATP + Cob(I)yrinate diamide  (cytosol)

30. rxn04413, EC 2.7.1.156
   GDP + H+ + Adenosyl cobinamide phosphate -> GTP + Adenosyl cobinamide  (cytosol)

31. S-Adenosyl-L-methionine:uroporphyrin-III C-methyltransferase (rxn02056), EC 4.99.1.4
   2 H+ + Siroheme -> Sirohydrochlorin + Fe2+  (cytosol)

32. S-Adenosyl-L-methionine:uroporphyrin-III C-methyltransferase (rxn02774), EC 1.3.1.76, 2.1.1.107
   NADH + H+ + Sirohydrochlorin -> NAD + Precorrin 2  (cytosol)

33. Protoporphyrin ferro-lyase (rxn00224), EC 4.99.1.1
   Protoporphyrin + Fe2+ -> Heme + 2 H+  (cytosol)

34. Nicotinate-nucleotide:dimethylbenzimidazole (rxn02897), EC 2.4.2.21
   Nicotinate ribonucleotide + Dimethylbenzimidazole <-> H+ + Niacin + alpha-Ribazole 5'-phosphate  (cytosol)

35. alpha-ribazole 5-phosphate phosphatase (rxn03150), EC 3.1.3.73
   H2O + alpha-Ribazole 5'-phosphate -> Phosphate + H+ + alpha-Ribazole  (cytosol)

36. precorrin-6Y:NADP+ oxidoreductase (rxn03492), EC 1.3.1.54
   NADP + Precorrin 6B <-> NADPH + H+ + Precorrin 6A  (cytosol)

37. sirohydrochlorin cobalt-lyase (rxn04045), EC 4.99.1.3
   Cobalt-precorrin 2 -> 2 H+ + Co2+ + Sirohydrochlorin  (cytosol)

38. precorrin-6A reductase (rxn04050), EC 1.3.1.54
   NADPH + H+ + Cobalt-precorrin 6 <-> NADP + Cobalt-precorrin 6B  (cytosol)

39. precorrin-8X methylmutase (rxn04052), EC 5.4.1.2
   Cobalt-precorrin 8 <-> Cobyrinate  (cytosol)

40. L-threonine-O-3-phosphate carboxy-lyase (rxn04385), EC 4.1.1.81
   H+ + L-Threonine phosphate -> CO2 + (R)-1-Aminopropan-2-yl phosphate  (cytosol)